Cardiolipin Biosynthesis CL(18:1(9Z)/18:4(6Z,9Z,12Z,15Z)/18:0/22:5(4Z,7Z,10Z,13Z,16Z)) (SMP0214998)

Organism: Homo sapiens
Category: Metabolite Pathway / Metabolic

Description:
Cardiolipin (CL) is an important component of the inner mitochondrial membrane where it constitutes about 20% of the total lipid composition. It is essential for the optimal function of numerous enzymes that are involved in mitochondrial energy metabolism (Wikipedia). Cardiolipin biosynthesis occurs mainly in the mitochondria, but there also exists an alternative synthesis route for CDP-diacylglycerol that takes place in the endoplasmic reticulum. This second route may supplement this pathway. All membrane-localized enzymes are coloured dark green in the image. First, dihydroxyacetone phosphate (or glycerone phosphate) from glycolysis is used by the cytosolic enzyme glycerol-3-phosphate dehydrogenase [NAD(+)] to synthesize sn-glycerol 3-phosphate. Second, the mitochondrial outer membrane enzyme glycerol-3-phosphate acyltransferase esterifies an acyl-group to the sn-1 position of sn-glycerol 3-phosphate to form 1-acyl-sn-glycerol 3-phosphate (lysophosphatidic acid or LPA). Third, the enzyme 1-acyl-sn-glycerol-3-phosphate acyltransferase converts LPA into phosphatidic acid (PA or 1,2-diacyl-sn-glycerol 3-phosphate) by esterifying an acyl-group to the sn-2 position of the glycerol backbone. PA is then transferred to the inner mitochondrial membrane to continue cardiolipin synthesis. Fourth, magnesium-dependent phosphatidate cytidylyltransferase catalyzes the conversion of PA into CDP-diacylglycerol. Fifth, CDP-diacylglycerol--glycerol-3-phosphate 3-phosphatidyltransferase synthesizes phosphatidylglycerophosphate (PGP). Sixth, phosphatidylglycerophosphatase and protein-tyrosine phosphatase dephosphorylates PGP to form phosphatidylglycerol (PG). Last, cardiolipin synthase catalyzes the synthesis of cardiolipin by transferring a phosphatidyl group from a second CDP-diacylglycerol to PG. It requires a divalent metal cation cofactor.

Reactions among these elements:
1. Dihydroxyacetone phosphate + NADH => Glycerol 3-phosphate + NAD; catalysed by Glycerol-3-phosphate dehydrogenase [NAD(+)], cytoplasmic (GPD1)
2. Oleoyl-CoA + Glycerol 3-phosphate => Coenzyme A + LysoPA(18:1(9Z)/0:0); catalysed by Glycerol-3-phosphate acyltransferase (GPAM), glycerol-3-phosphate acyltransferase
3. LysoPA(18:1(9Z)/0:0) + Stearidonoyl-CoA => Coenzyme A + PA(18:1(9Z)/18:4(6Z,9Z,12Z,15Z)); catalysed by 1-Acyl-sn-glycerol-3-phosphate acyltransferase epsilon

Proteins:
Glycerol-3-phosphate dehydrogenase [NAD(+)], cytoplasmic (GPD1, P21695); 1-Acyl-sn-glycerol-3-phosphate acyltransferase epsilon (AGPAT5, Q9NUQ2); Phosphatidate cytidylyltransferase 2 (CDS2, O95674); CDP-diacylglycerol--glycerol-3-phosphate 3-phosphatidyltransferase, mitochondrial (PGS1, Q32NB8); Phosphatidylglycerophosphatase and protein-tyrosine phosphatase 1 (PTPMT1, Q8WUK0); Cardiolipin synthase (CRLS1, Q9UJA2); Glycerol-3-phosphate acyltransferase

Genes in the diagram:
GPAM

Metabolites:
CDP-DG(18:0/22:5(4Z,7Z,10Z,13Z,16Z)); Coenzyme A; Cytidine monophosphate; Cytidine triphosphate; Dihydroxyacetone phosphate; Glycerol 3-phosphate; Hydrogen Ion; LysoPA(18:1(9Z)/0:0); NAD; NADH; Oleoyl-CoA; PA(18:1(9Z)/18:4(6Z,9Z,12Z,15Z)); PG(16:0/16:0); Phosphate; Pyrophosphate; Stearidonoyl-CoA; Water

References:
PMID 16678169, PMID 21173190, PMID 22409430, PMID 16460752, PMID 24549054, PMID 7772607, PMID 14702039, PMID 17974005